glucose and glucose-1-phosphate degradation in an organism or community that the file does not name
Subsystem of ecoli_k12_genome (kshitijtandon/fisabio-gapseq-workshop), a genome-scale metabolic model of an organism or community that the file does not name. It holds 23 reactions and 7 genes.

- H2O + Glucose-1-phosphate -> Phosphate + D-Glucose in the cytosol. D-Glucose-1-phosphate phosphohydrolase (EC 3.1.3.10), encoded by NP_415500.1 or NP_415522.1.
- D-Glucose + ATP -> H+ + ADP + D-glucose-6-phosphate in the cytosol. ATP:D-glucose 6-phosphotransferase (EC 2.7.1.1, 2.7.1.2), encoded by NP_414928.2 or NP_415637.1.
- Glucose-1-phosphate <-> D-glucose-6-phosphate in the cytosol. alpha-D-Glucose 1-phosphate 1,6-phosphomutase (EC 5.4.2.2, 2.7.5.1), encoded by NP_416552.1.
- D-Glucose + Q -> Gluconolactone + QH2 in the cytosol. D-glucose:ubiquinone oxidoreductase (EC 1.1.5.2), encoded by NP_414666.1.
- H2O + Gluconolactone -> H+ + GLCN in the cytosol. D-Glucono-1,5-lactone lactonohydrolase (EC 3.1.1.17), no gene assigned.
- Ribose 1-phosphate <-> ribose-5-phosphate in the cytosol. D-Ribose 1,5-phosphomutase (EC 5.4.2.7, 2.7.5.6), encoded by NP_416552.1 or NP_418800.1.
- H2O + L-Arabinono-1,5-lactone -> H+ + L-Arabinonate in the cytosol. L-Arabinono-1,5-lactone lactonohydrolase (EC 3.1.1.17), no gene assigned.
- H2O + L-Gulonolactone <-> H+ + Gulonate in the cytosol. L-Gulono-1,4-lactone lactonohydrolase (EC 3.1.1.17), no gene assigned.
- alpha-D-Hexose 1-phosphate <-> alpha-D-Hexose 6-phosphate in the cytosol. alpha-D-Hexose 1-phosphate 1,6-phosphomutase (EC 5.4.2.2, 2.7.5.1), encoded by NP_416552.1.
- H2O + 2-Oxepanone -> H+ + 6-Hydroxyhexanoate in the cytosol. epsilon-Caprolactone lactonohydrolase (EC 3.1.1.17), no gene assigned.
- H2O + Dehydroascorbate -> 2,3-Dioxo-L-gulonate in the cytosol. L-Dehydroascorbate lactonohydrolase (EC 3.1.1.17), no gene assigned.
- H2O + N-Acetyl-D-galactosamine 1-phosphate -> Phosphate + H+ + N-Acetyl-D-chondrosamine in the cytosol. N-acetyl-D-galactosamine 1-phosphatase (periplasm) (EC 3.1.3.10), encoded by NP_415500.1 or NP_415522.1.
- H2O + N-Acetyl-D-glucosamine1-phosphate -> Phosphate + N-Acetyl-D-glucosamine in the cytosol. N-acetyl-D-glucosamine 1-phosphatase (periplasm) (EC 3.1.3.10), encoded by NP_415500.1 or NP_415522.1.
- H2O + D-Galactose 1-phosphate -> Phosphate + Galactose in the cytosol. D-galactose 1-phosphatase (EC 3.1.3.10), encoded by NP_415500.1 or NP_415522.1.
- Glucose-1-phosphate <-> beta-D-Glucose 6-phosphate in the cytosol. alpha-D-glucose 1,6-phosphomutase (EC 5.4.2.2, 2.7.5.1), encoded by NP_416552.1.
- H2O + Glucose-1-phosphate -> Phosphate + beta-D-Glucose in the cytosol. D-Glucose-1-phosphate phosphohydrolase (EC 3.1.3.10), encoded by NP_415500.1 or NP_415522.1.
- beta-D-Glucose + ATP -> H+ + ADP + beta-D-Glucose 6-phosphate in the cytosol. ATP:beta-D-glucose 6-phosphotransferase (EC 2.7.1.1, 2.7.1.2), encoded by NP_414928.2 or NP_415637.1.
- beta-D-Glucose + Q -> Gluconolactone + QH2 in the cytosol. D-glucose:ubiquinone oxidoreductase (EC 1.1.5.2), encoded by NP_414666.1.
- H2O + Glucose-1-phosphate -> Phosphate + ALPHA-D-GLUCOSE in the cytosol. alpha-D-glucose-1-phosphate phosphohydrolase (EC 3.1.3.10), encoded by NP_415500.1 or NP_415522.1.
- ATP + ALPHA-D-GLUCOSE -> H+ + ADP + 6-O-phosphonato-alpha-D-glucopyranose in the cytosol. ATP:alpha-D-glucose 6-phosphotransferase (EC 2.7.1.1, 2.7.1.2), encoded by NP_414928.2 or NP_415637.1.
- Q + ALPHA-D-GLUCOSE -> Gluconolactone + QH2 in the cytosol. D-glucose:ubiquinone oxidoreductase (EC 1.1.5.2), encoded by NP_414666.1.
- Ribose 1-phosphate <-> alpha-D-Ribose 5-phosphate in the cytosol. D-Ribose 1,5-phosphomutase (EC 5.4.2.7, 2.7.5.6), encoded by NP_416552.1 or NP_418800.1.
- H2O + Glucose-1-phosphate -> Phosphate + (2R,3S,4R,5R)-2,3,4,5,6-pentahydroxyhexanal in the cytosol. alpha-D-glucose-1-phosphate phosphohydrolase (EC 3.1.3.10), encoded by NP_415500.1 or NP_415522.1.

Genes: NP_414928.2, NP_415637.1, NP_415500.1, NP_415522.1, NP_416552.1, NP_418800.1, NP_414666.1